Terpenoid backbone biosynthesis in Liquorilactobacillus oeni DSM 19972
Subsystem of Lactobacillus oeni DSM 19972 (Tjmoutinho/Lactobacillus), a genome-scale metabolic model of Liquorilactobacillus oeni DSM 19972. It holds 8 reactions and 8 genes.
The model file names no subsystems; reactions are grouped by the subsystem or pathway that their identifiers have in BiGG, VMH, KEGG or MetaCyc, so a group may be only a fragment of its pathway.

reaction | equation | compartment | EC | gene rule | PMID
ATP:(R)-mevalonate 5-phosphotransferase | ATP + Mevalonic acid ⇌ ADP + H+ + 5-phosphomevalonate | cytosol | 2.7.1.36 | 1423777_._3_._peg_._1387 or 1423777_._3_._peg_._1746 | -
ATP:(R)-5-phosphomevalonate phosphotransferase | ATP + H+ + 5-phosphomevalonate ⇌ ADP + 5-diphosphomevalonate | cytosol | 2.7.4.2 | 1423777_._3_._peg_._1385 | -
ATP:(R)-5-diphosphomevalonate carboxy-lyase (adding ATP; isopentenyl-diphosphate-forming) | ATP + 5-diphosphomevalonate → ADP + Phosphate + CO2 + Isopentenyldiphosphate | cytosol | 4.1.1.33 | 1423777_._3_._peg_._1386 | -
Isopentenyl-diphosphate delta3-delta2-isomerase | Isopentenyldiphosphate ⇌ DMAPP | cytosol | 5.3.3.2 | 1423777_._3_._peg_._1384 | -
Dimethylallyl-diphosphate:isopentenyl-diphosphate | Isopentenyldiphosphate + DMAPP → PPi + H+ + Geranyldiphosphate | cytosol | 2.5.1.1 | 1423777_._3_._peg_._1425 | -
Geranyl-diphosphate:isopentenyl-diphosphate geranyltrans-transferase | Isopentenyldiphosphate + Geranyldiphosphate → PPi + H+ + Farnesyldiphosphate | cytosol | 2.5.1.10 | 1423777_._3_._peg_._1425 or 1423777_._3_._peg_._1425 | -
Undecaprenyl diphosphate synthase | 8 Isopentenyldiphosphate + Farnesyldiphosphate ⇌ 8 PPi + 8 H+ + Bactoprenyl diphosphate | cytosol | 2.5.1.31 | 1423777_._3_._peg_._1441 | -
(R)-Mevalonate:NAD+ oxidoreductase (CoA-acetylating) | 2 NAD + CoA + Mevalonic acid ⇌ 2 NADH + 2 H+ + HMG-CoA | cytosol | 1.1.1.88 | 1423777_._3_._peg_._195 | -

Genes: 1423777_._3_._peg_._1384, 1423777_._3_._peg_._1386, 1423777_._3_._peg_._1387, 1423777_._3_._peg_._1746, 1423777_._3_._peg_._195, 1423777_._3_._peg_._1425, 1423777_._3_._peg_._1385, 1423777_._3_._peg_._1441